One subsystem of KBase model GCF_000724625.1, a genome-scale metabolic model of Fimbriimonas ginsengisoli Gsoil 348: 6 reactions and 8 genes.
The model file names no subsystems; reactions are grouped by the subsystem or pathway that their identifiers have in BiGG, VMH, KEGG or MetaCyc, so a group may be only a fragment of its pathway.

reaction | equation | compartment | EC | gene rule | PMID
maltose glucohydrolase | H2O + Maltose => 2 D-Glucose | cytosol | 3.2.1.20 | OP10G_RS24395 | -
alpha,alpha-Trehalose:orthophosphate beta-D-glucosyltransferase | Phosphate + TRHL <=> D-Glucose + beta-D-Glucose 1-phosphate | cytosol | 2.4.1.64 | OP10G_RS18905 | -
Maltose:phosphate 1-beta-D-glucosyltransferase | Phosphate + Maltose <=> D-Glucose + beta-D-Glucose 1-phosphate | cytosol | 2.4.1.8 | OP10G_RS18905 | -
cellobiose glucohydrolase | H2O + CELB => 2 beta-D-Glucose | cytosol | 3.2.1.21 | (OP10G_RS08295 and OP10G_RS18575 and OP10G_RS03210 and OP10G_RS06825) or OP10G_RS09290 | -
Sucrose 6-phosphate fructohydrolase | H2O + 6-Phosphosucrose <=> D-glucose-6-phosphate + D-Fructose | cytosol | 3.2.1.26 | OP10G_RS05115 | -
cellobiose glucohydrolase | H2O + CELB => 2 D-Glucose | cytosol | 3.2.1.21, 3.2.1.74 | OP10G_RS08295 and OP10G_RS18575 and OP10G_RS03210 and OP10G_RS06825 | -

Genes: OP10G_RS24395, OP10G_RS18905, OP10G_RS08295, OP10G_RS18575, OP10G_RS03210, OP10G_RS06825, OP10G_RS09290, OP10G_RS05115

Subsystem: Starch and sucrose metabolism